Lactobacillus buchneri ATCC 11577 (Tjmoutinho/Lactobacillus): genome-scale metabolic model of Lentilactobacillus buchneri ATCC 11577
File 525318.3.xml in the GitHub repository Tjmoutinho/Lactobacillus.

The model has 1122 reactions, 1190 metabolites and 639 genes. Metabolites by compartment: cytosol 1096, extracellular 94.
The model file names no subsystems; reactions are grouped by the subsystem or pathway that their identifiers have in BiGG, VMH, KEGG or MetaCyc, so a group may be only a fragment of its pathway.

Subsystems (reactions, genes):
- Reactions with no subsystem: 286, 227
- Transport: 97, 103
- Exchange and demand reactions: 95, 0
- Purine metabolism: 56, 50
- Pyrimidine metabolism: 40, 40
- Arginine and proline metabolism: 22, 17
- Glycine, serine and threonine metabolism: 21, 35
- Glycolysis / Gluconeogenesis: 20, 32
- Fatty acid biosynthesis: 18, 4
- Cysteine and methionine metabolism: 17, 16
- Porphyrin and chlorophyll metabolism: 17, 5
- Histidine metabolism: 16, 18
- Pentose phosphate pathway: 16, 22
- Alanine, aspartate and glutamate metabolism: 14, 22
- Galactose metabolism: 14, 13
- Fatty acid elongation: 13, 2
- Pantothenate and CoA biosynthesis: 13, 11
- Amino sugar and nucleotide sugar metabolism: 13, 12
- Phenylalanine, tyrosine and tryptophan biosynthesis: 12, 13
- Folate biosynthesis: 11, 8
- One carbon pool by folate: 11, 7
- Pyruvate metabolism: 11, 21
- Pentose and glucuronate interconversions: 10, 19
- Terpenoid backbone biosynthesis: 10, 10
- Nicotinate and nicotinamide metabolism: 10, 11
- Primary bile acid biosynthesis: 9, 6
- Glycerophospholipid metabolism: 9, 13
- Starch and sucrose metabolism: 8, 9
- Citrate cycle (TCA cycle): 8, 6
- Peptidoglycan biosynthesis: 7, 6
- Propanoate metabolism: 7, 9
- Lysine biosynthesis: 7, 4
- Vitamin B6 metabolism: 7, 8
- Valine, leucine and isoleucine biosynthesis: 7, 5
- Glyoxylate and dicarboxylate metabolism: 7, 6
- Naphthalene degradation: 7, 6
- Ubiquinone and other terpenoid-quinone biosynthesis: 7, 9
- Thiamine metabolism: 6, 7
- Anthocyanin biosynthesis: 6, 1
- Glutathione metabolism: 5, 7
- Glycerolipid metabolism: 5, 11
- Fructose and mannose metabolism: 5, 8
- Valine, leucine and isoleucine degradation: 5, 4
- Phenylalanine metabolism: 4, 5
- Streptomycin biosynthesis: 4, 5
- Geraniol degradation: 4, 2
- Retinol metabolism: 4, 6
- Aminobenzoate degradation: 4, 3
- Tryptophan metabolism: 4, 3
- Methane metabolism: 3, 5
- alpha-Linolenic acid metabolism: 3, 1
- beta-Alanine metabolism: 3, 3
- Fatty Acid Degradation: 3, 7
- Lysine degradation: 3, 3
- Riboflavin metabolism: 3, 3
- Butanoate metabolism: 3, 4
- superpathway of chorismate metabolism: 3, 1
- Drug metabolism - cytochrome P450: 3, 5
- D-Glutamine and D-glutamate metabolism: 3, 3
- Benzoate degradation: 2, 3
- Limonene and pinene degradation: 2, 1
- Phosphonate and phosphinate metabolism: 2, 2
- Ascorbate and aldarate metabolism: 2, 2
- Taurine and hypotaurine metabolism: 2, 3
- Inositol phosphate metabolism: 2, 1
- Steroid biosynthesis: 2, 1
- Sphingolipid metabolism: 2, 2
- Arachidonic acid metabolism: 2, 1
- Ether lipid metabolism: 2, 1
- Polycyclic aromatic hydrocarbon degradation: 2, 1
- Chloroalkane and chloroalkene degradation: 2, 5
- Carbon fixation in photosynthetic organisms: 2, 4
- D-Alanine metabolism: 2, 2
- Carotenoid biosynthesis: 2, 3
- Zeatin biosynthesis: 2, 1
- Drug metabolism - other enzymes: 2, 2
- Tyrosine metabolism: 2, 8
- Biosynthesis of siderophore group nonribosomal peptides: 1, 1
- S-adenosyl-L-methionine cycle I: 1, 1
- superpathway of purines degradation in plants: 1, 1
- homospermidine biosynthesis: 1, 1
- (aminomethyl)phosphonate degradation: 1, 1
- Tropane, piperidine and pyridine alkaloid biosynthesis: 1, 1
- 2-deoxy-D-glucose 6-phosphate degradation: 1, 2
- pyruvate fermentation to opines: 1, 1
- poly(ribitol phosphate) wall teichoic acid biosynthesis I (B. subtilis): 1, 1
- fructan biosynthesis: 1, 2
- glycerol degradation I: 1, 1
- citrate lyase activation: 1, 1
- Clavulanic acid biosynthesis: 1, 2
- acetyl-CoA fermentation to butanoate II: 1, 1
- Synthesis and degradation of ketone bodies: 1, 1
- 1,3-propanediol biosynthesis (engineered): 1, 2
- Lipoic acid metabolism: 1, 5
- succinoglycan biosynthesis: 1, 1
- superoxide radicals degradation: 1, 1
- Flavone and flavonol biosynthesis: 1, 1
- rubber biosynthesis: 1, 1
- Nitrogen metabolism: 1, 1
- sophoraflavanone G biosynthesis: 1, 1
- heterolactic fermentation: 1, 2
- ATP biosynthesis: 1, 4
- Lipopolysaccharide biosynthesis: 1, 1
- superpathway of methylglyoxal degradation: 1, 4
- dibenzothiophene desulfurization: 1, 4
- Toluene degradation: 1, 1
- Cyanoamino acid metabolism: 1, 1
- ophiobolin F biosynthesis: 1, 1
- Metabolism of xenobiotics by cytochrome P450: 1, 5
- Glycosphingolipid biosynthesis - ganglio series: 1, 1
- L-methionine salvage from L-homocysteine: 1, 1
- L-lysine biosynthesis V: 1, 1
- Sesquiterpenoid and triterpenoid biosynthesis: 1, 1
- Atrazine degradation: 1, 2
- superpathway of cytosolic glycolysis (plants), pyruvate dehydrogenase and TCA cycle: 1, 1
- Styrene degradation: 1, 1
- C5-Branched dibasic acid metabolism: 1, 1
- sedoheptulose bisphosphate bypass: 1, 2
- pentose phosphate pathway (oxidative branch) I: 1, 1
- superpathway of pentose and pentitol degradation: 1, 1
- L-leucine degradation I: 1, 0
- enterobacterial common antigen biosynthesis: 1, 0
- superpathway of branched chain amino acid biosynthesis: 1, 0
- L-isoleucine degradation I: 1, 0

Biomass reaction GramPositiveBiomass auto biomass: 41.2914 ATP + 0.00793966 NAD + 0.00793966 NADP + 0.00793966 CoA + 0.00793966 FAD + 0.00793966 Pyridoxal phosphate + 0.00793966 S-Adenosyl-L-methionine + 0.261005 L-Glutamate + 0.00793966 Heme + 0.00793966 Mn2+ + 0.409331 Glycine + 0.00793966 Zn2+ + 0.267561 L-Alanine + 0.0424026 GTP + 0.323695 L-Lysine + 0.148326 L-Aspartate + 0.00793966 GSH + 0.00793966 Sulfate + 0.193398 L-Arginine + 0.0261242 CTP + 0.261005 L-Glutamine + 0.216753 L-Serine + 0.00793966 TPP + 0.00793966 Cu2+ + 0.113498 L-Methionine + 0.0282247 UTP + 0.00793966 Ca2+ + 0.0544956 L-Tryptophan + 0.176189 L-Phenylalanine + 41.257 H+ + 0.11104 L-Tyrosine + 0.056954 L-Cysteine + 0.00793966 Tetrahydrofolate + 0.00793966 Cl- + 0.34746 L-Leucine + 0.0162602 dATP + 0.00793966 Putrescine + 0.0819482 L-Histidine + 0.161028 L-Proline + 0.148326 L-Asparagine + 0.00793966 Co2+ + 0.307716 L-Valine + 0.186842 L-Threonine + 0.00793966 Calomide + 0.00793966 10-Formyltetrahydrofolate + 0.00793966 K+ + 0.00793966 Riboflavin + 0.0106161 dGTP + 0.00793966 Mg + 0.00793966 Spermidine + 0.270429 L-Isoleucine + 0.00793966 5-Methyltetrahydrofolate + 0.0106161 dCTP + 0.0162602 TTP + 0.00793966 Siroheme + 0.00180606 Bactoprenyl diphosphate + 0.00793966 Fe2+ + 0.00793966 fe3 + 0.00180606 tcam + 0.00793966 ACP + 0.00793966 2-Demethylmenaquinone 8 + 0.00793966 Menaquinone 8 + 0.00858713 phosphatidylethanolamine dioctadecanoyl + 0.00858713 Phosphatidylglycerol dioctadecanoyl + 0.00793966 Ubiquinone-8 + 0.00180606 Peptidoglycan polymer (n subunits) + 0.00180606 glycerol teichoic acid (n=45), linked, unsubstituted + 0.00180606 glycerol teichoic acid (n=45), linked, D-ala substituted + 0.00180606 glycerol teichoic acid (n=45), linked, glucose substituted + 0.00858713 Diisoheptadecanoylphosphatidylethanolamine + 0.00858713 Dianteisoheptadecanoylphosphatidylethanolamine + 0.00858713 Diisoheptadecanoylphosphatidylglycerol + 0.00858713 Dianteisoheptadecanoylphosphatidylglycerol + 0.00180606 Stearoyllipoteichoic acid (n=24), linked, unsubstituted + 0.00180606 Isoheptadecanoyllipoteichoic acid (n=24), linked, unsubstituted + 0.00180606 Anteisoheptadecanoyllipoteichoic acid (n=24), linked, unsubstituted + 0.00180606 Stearoyllipoteichoic acid (n=24), linked, glucose substituted + 0.00180606 Isoheptadecanoyllipoteichoic acid (n=24), linked, glucose substituted + 0.00180606 Anteisoheptadecanoyllipoteichoic acid (n=24), linked, glucose substituted + 0.00180606 Stearoyllipoteichoic acid (n=24), linked, N-acetyl-D-glucosamine + 0.00180606 Isoheptadecanoyllipoteichoic acid (n=24), linked, N-acetyl-D-glucosamine + 0.00180606 Anteisoheptadecanoyllipoteichoic acid (n=24), linked, N-acetyl-D-glucosamine + 0.00180606 Stearoyllipoteichoic acid (n=24), linked, D-alanine substituted + 0.00180606 Isoheptadecanoyllipoteichoic acid (n=24), linked, D-alanine substituted + 0.00180606 Anteisoheptadecanoyllipoteichoic acid (n=24), linked, D-alanine substituted + 0.00858713 Stearoylcardiolipin (B. subtilis) + 0.00858713 Isoheptadecanoylcardiolipin (B. subtilis) + 0.00858713 Anteisoheptadecanoylcardiolipin (B. subtilis) + Protein biosynthesis + DNA replication + RNA transcription => 45.354 H2O + 41.257 ADP + 41.2491 Phosphate + 0.184899 PPi + 0.00793966 Dimethylbenzimidazole + 0.00793966 Cobinamide + Biomass + 0.00793966 apo-ACP + 0.00722423 Peptidoglycan polymer (n-1 subunits)